H. lacustris v0.0.1 (asaldivar93/haematococcus_lacustris): G_Purine metabolism
Organism: an organism or community that the file does not name
105 reactions and 46 genes.

1. ATP:adenylylsulfate 3'-phosphotransferase, chloroplast (AASPh), EC 2.7.1.25
   Adenosine 5'-phosphosulfate + ATP -> ADP + H+ + 3'-Phosphoadenylyl sulfate  (chloroplast)
   Genes: KAJ9521762.1

2. ATP:adenylylsulfate 3'-phosphotransferase, mitochondria (AASPm), EC 2.7.1.25
   Adenosine 5'-phosphosulfate + ATP -> ADP + H+ + 3'-Phosphoadenylyl sulfate  (mitochondrion)
   Genes: KAJ9521472.1

3. adenylate cyclase (ADNCYC), EC 4.6.1.1
   ATP -> cAMP + Diphosphate  (cytoplasm)
   Genes: KAJ9504939.1

4. adenosine 3',5'-phosphate 5'-nucleotidohydrolase (APN)
   cAMP + H2O -> AMP + H+  (cytoplasm)
   Genes: KAJ9525204.1

5. adenosine kinase, mitochondria (ADNK1m), EC 2.7.1.20, 2.7.1.74
   Adenosine + ATP -> ADP + AMP + H+  (mitochondrion)
   Genes: KAJ9515376.1

6. ADP-apyrase (ADPA)
   ADP + H2O -> AMP + H+ + Phosphate  (cytoplasm)
   Genes: KAJ9508713.1

7. adenylosuccinate synthase, chloroplast (ADSSh), EC 6.3.4.4
   L-Aspartate + GTP + IMP -> N6-(1,2-Dicarboxyethyl)-AMP + GDP + 3 H+ + Phosphate  (chloroplast)
   Genes: KAJ9506939.1

8. dGTP:pyruvate 2-O-phosphotransferase, mitochondria (AGPOPm), EC 2.7.1.40
   dGDP + 2 H+ + Phosphoenolpyruvate -> dGTP + Pyruvate  (mitochondrion)
   Genes: KAJ9529552.1

9. AMP-5'-nucleotidase (AMP5N)
   AMP + H2O -> Adenosine + Phosphate  (cytoplasm)
   Genes: KAJ9533839.1

10. adenosine deaminase (ADA), EC 3.5.4.4
   Adenosine + H+ + H2O -> Inosine + Ammonium  (cytoplasm)
   Genes: KAJ9529657.1

11. Inosine ribohydrolase (ISRH)
   H2O + Inosine -> Hypoxanthine + D-Ribose  (cytoplasm)
   Genes: KAJ9505110.1

12. hypoxanthine phosphoribosyltransferase (HPRT)
   Hypoxanthine + 5-Phospho-alpha-D-ribose 1-diphosphate <-> IMP + Diphosphate  (cytoplasm)
   Genes: KAJ9514630.1

13. adenylosuccinate synthase (ADSS), EC 6.3.4.4
   L-Aspartate + GTP + IMP -> N6-(1,2-Dicarboxyethyl)-AMP + GDP + 2 H+ + Phosphate  (cytoplasm)
   Genes: KAJ9506939.1

14. N6-(1,2-dicarboxyethyl)AMP AMP-lyase (fumarate-forming) (ADSL1r), EC 4.3.2.2
   N6-(1,2-Dicarboxyethyl)-AMP -> AMP + Fumarate  (cytoplasm)
   Genes: KAJ9529035.1

15. 1-(5'-Phosphoribosyl)-5-amino-4-(N-succinocarboxamide)-imidazole AMP-lyase (AIAL)
   (S)-2-[5-Amino-1-(5-phospho-D-ribosyl)imidazole-4-carboxamido]succinate <-> 5-Amino-1-(5-Phospho-D-ribosyl)imidazole-4-carboxamide + Fumarate  (cytoplasm)
   Genes: KAJ9529035.1

16. phosphoribosylaminoimidazolecarboxamide formyltransferase (AICART), EC 2.1.2.3
   10-Formyltetrahydrofolate + 5-Amino-1-(5-Phospho-D-ribosyl)imidazole-4-carboxamide <-> 5-Formamido-1-(5-phospho-D-ribosyl)imidazole-4-carboxamide + 5,6,7,8-Tetrahydrofolate  (cytoplasm)
   Genes: KAJ9521139.1

17. IMP cyclohydrolase (IMPC), EC 2.1.2.3, 3.5.4.10
   5-Formamido-1-(5-phospho-D-ribosyl)imidazole-4-carboxamide <-> H2O + IMP  (cytoplasm)
   Genes: KAJ9521139.1

18. IMP-5'-nucleotidase (I5NT)
   H2O + IMP -> Inosine + Phosphate  (cytoplasm)
   Genes: KAJ9533839.1

19. IMP dehydrogenase (IMPD), EC 1.1.1.205
   H2O + IMP + Nicotinamide adenine dinucleotide -> H+ + Nicotinamide adenine dinucleotide - reduced + Xanthosine 5'-phosphate  (cytoplasm)
   Genes: KAJ9530688.1

20. GMP synthase, cytosol (GMPS), EC 6.3.5.2
   ATP + Ammonium + Xanthosine 5'-phosphate -> AMP + GMP + 2 H+ + Diphosphate  (cytoplasm)
   Genes: KAJ9523859.1

21. ATP:GMP phosphotransferase (AGPT)
   ATP + GMP -> ADP + GDP  (cytoplasm)
   Genes: KAJ9530938.1

22. GMP-5'-nucleotidase (GMP5N), EC 3.1.3.5
   GMP + H2O -> Guanosine + H+ + Phosphate  (cytoplasm)
   Genes: KAJ9533839.1

23. ribosylpyrimidine nucleosidase (GNNUC), EC 3.2.2.1, 3.2.2.8
   Guanosine + H2O -> Guanine + D-Ribose  (cytoplasm)
   Genes: KAJ9505110.1

24. GMP:diphosphate 5-phospho-alpha-D-ribosyltransferase (GPAR), EC 2.4.2.22, 2.4.2.7, 2.4.2.8
   Guanine + H+ + 5-Phospho-alpha-D-ribose 1-diphosphate <-> GMP + Diphosphate  (cytoplasm)
   Genes: KAJ9514630.1

25. guanine deaminase (GUAD), EC 3.5.4.3
   Guanine + 2 H+ + H2O -> Ammonium + Xanthine  (cytoplasm)
   Genes: KAJ9531638.1

26. xanthine dehydrogenase (XAND), EC 1.17.1.4
   H2O + Nicotinamide adenine dinucleotide + Xanthine -> H+ + Nicotinamide adenine dinucleotide - reduced + Urate  (cytoplasm)
   Genes: KAJ9511875.1

27. XMP:pyrophosphate phosphoribosyltransferase (XPPRT)
   5-Phospho-alpha-D-ribose 1-diphosphate + Xanthine <-> Diphosphate + Xanthosine 5'-phosphate  (cytoplasm)
   Genes: KAJ9514630.1

28. GMP synthase (glutamine-hydrolysing), cytosol (GMPS_glu)
   ATP + L-Glutamine + H2O + Xanthosine 5'-phosphate -> AMP + L-Glutamate + GMP + 2 H+ + Diphosphate  (cytoplasm)
   Genes: KAJ9523859.1

29. XMP-5'-nucleotidase (X5NT)
   H2O + Xanthosine 5'-phosphate -> Phosphate + Xanthosine  (cytoplasm)
   Genes: KAJ9533839.1

30. Xanthosine ribohydrolase (XTSNRH)
   H2O + Xanthosine -> D-Ribose + Xanthine  (cytoplasm)
   Genes: KAJ9505110.1

31. phosphoribosylglycinamide formyltransferase, cytosol (FPGFT)
   10-Formyltetrahydrofolate + N1-(5-Phospho-D-ribosyl)glycinamide <-> N2-Formyl-N1-(5-phospho-D-ribosyl)glycinamide + H+ + 5,6,7,8-Tetrahydrofolate  (cytoplasm)
   Genes: KAJ9505284.1

32. phosphoribosylformylglycinamidine synthase (PRFGS), EC 6.3.5.3
   ATP + N2-Formyl-N1-(5-phospho-D-ribosyl)glycinamide + L-Glutamine + H2O -> ADP + 2-(Formamido)-N1-(5-phospho-D-ribosyl)acetamidine + L-Glutamate + H+ + Phosphate  (cytoplasm)
   Genes: KAJ9506733.1

33. phosphoribosylformylglycinamidine cyclo-ligase (PRFGCL), EC 6.3.3.1
   ATP + 2-(Formamido)-N1-(5-phospho-D-ribosyl)acetamidine -> ADP + 5-amino-1-(5-phospho-D-ribosyl)imidazole + Phosphate  (cytoplasm)
   Genes: KAJ9508756.1

34. phosphoribosylaminoimidazole carboxylase, cytosol (PRAIC), EC 4.1.1.21
   5-amino-1-(5-phospho-D-ribosyl)imidazole + CO2 <-> 5-amino-1-(5-phospho-D-ribosyl)imidazole-4-carboxylate + 2 H+  (cytoplasm)
   Genes: KAJ9518648.1

35. phosphoribosylaminoimidazolesuccinocarboxamide synthase, cytosol (PRAIS), EC 6.3.3.1
   5-amino-1-(5-phospho-D-ribosyl)imidazole-4-carboxylate + L-Aspartate + ATP -> (S)-2-[5-Amino-1-(5-phospho-D-ribosyl)imidazole-4-carboxamido]succinate + ADP + H+ + Phosphate  (cytoplasm)
   Genes: KAJ9508683.1

36. xanthine dehydrogenase (HXAND), EC 1.17.1.4
   H2O + Hypoxanthine + Nicotinamide adenine dinucleotide -> H+ + Nicotinamide adenine dinucleotide - reduced + Xanthine  (cytoplasm)
   Genes: KAJ9511875.1

37. adenosine kinase (ADNK1), EC 2.7.1.20, 2.7.1.74
   Adenosine + ATP -> ADP + AMP + H+  (cytoplasm)
   Genes: KAJ9505115.1

38. Adenosine ribohydrolase (ADRH)
   Adenosine + H2O -> Adenine + D-Ribose  (cytoplasm)
   Genes: KAJ9505110.1

39. AMP:diphosphate phospho-D-ribosyltransferase (APPRT)
   Adenine + 5-Phospho-alpha-D-ribose 1-diphosphate <-> AMP + Diphosphate  (cytoplasm)
   Genes: KAJ9514630.1

40. AMP deaminase (AMPD2)
   AMP + H+ + H2O -> IMP + Ammonium  (cytoplasm)
   Genes: KAJ9529077.1

41. ADP-ribose diphosphatase (ARDP)
   ADPribose + H2O -> AMP + 2 H+ + alpha-D-Ribose 5-phosphate  (cytoplasm)
   Genes: KAJ9510555.1

42. ribose-phosphate diphosphokinase (R5PDP)
   ATP + alpha-D-Ribose 5-phosphate -> AMP + H+ + 5-Phospho-alpha-D-ribose 1-diphosphate  (cytoplasm)
   Genes: KAJ9534876.1

43. 5-phosphoribosylamine:diphosphate phospho-alpha-D-ribosyltransferase (glutamate-amidating) (PRDPAR)
   L-Glutamine + H2O + 5-Phospho-alpha-D-ribose 1-diphosphate -> L-Glutamate + Diphosphate + 5-Phospho-beta-D-ribosylamine  (cytoplasm)
   Genes: KAJ9512998.1

44. phosphoribosylamine---glycine ligase (PPRGL), EC 6.3.4.13
   ATP + Glycine + 5-Phospho-beta-D-ribosylamine -> ADP + N1-(5-Phospho-D-ribosyl)glycinamide + 2 H+ + Phosphate  (cytoplasm)
   Genes: KAJ9518028.1

45. ATP:AMP phosphotransferase (ATAM)
   AMP + ATP -> 2 ADP  (cytoplasm)
   Genes: KAJ9506654.1

46. ATP:AMP phosphotransferase, chloroplast (ATAMh), EC 2.7.4.3
   AMP + ATP -> 2 ADP  (chloroplast)
   Genes: KAJ9524007.1

47. ATP:AMP phosphotransferase, mitochondria (ATAMm)
   AMP + ATP -> 2 ADP  (mitochondrion)
   Genes: KAJ9506654.1

48. ATP:dAMP phosphotransferase (ATDAM)
   ATP + dAMP -> ADP + dADP  (cytoplasm)
   Genes: KAJ9506654.1

49. nucleoside-diphosphate kinase (NDPK8), EC 2.7.4.6
   ATP + dADP -> ADP + dATP  (cytoplasm)
   Genes: KAJ9530601.1

50. ATP:dAMP phosphotransferase, chloroplast (ATDAMh), EC 2.7.4.11, 2.7.4.13, 2.7.4.3
   ATP + dAMP -> ADP + dADP  (chloroplast)
   Genes: KAJ9524007.1

51. ATP:dAMP phosphotransferase, mitochondria (ATDAMm), EC 2.7.4.11, 2.7.4.13, 2.7.4.3
   ATP + dAMP -> ADP + lgt-S  (mitochondrion)
   Genes: KAJ9506654.1

52. dATP:pyruvate 2-O-phosphotransferase (DAPOP), EC 2.7.1.40
   lgt-S + H+ + Phosphoenolpyruvate -> dATP + Pyruvate  (mitochondrion)
   Genes: KAJ9529552.1

53. nucleoside-diphosphate kinase, mitochondria (NDPK8m), EC 2.7.4.6
   ATP + lgt-S -> ADP + dATP  (mitochondrion)
   Genes: KAJ9505876.1

54. ATP:dGDP phosphotransferase, mitochondria (ATDGDm), EC 2.7.4.6
   ATP + dGDP + H+ -> ADP + dGTP  (mitochondrion)
   Genes: KAJ9505876.1

55. ATP:GDP phosphotransferase (ATGD)
   ATP + GDP -> ADP + GTP  (cytoplasm)

56. ATP:GDP phosphotransferase, mitochondria (ATGDm), EC 2.7.4.6
   ATP + GDP + H+ -> ADP + GTP  (mitochondrion)
   Genes: KAJ9505876.1

57. ATP:IDP phosphotransferase (ATID)
   ATP + IDP -> ADP + ITP  (cytoplasm)
   Genes: KAJ9530601.1

58. Inosine 5'-triphosphate pyrophosphohydrolase (ITPP)
   H2O + ITP -> H+ + IMP + Diphosphate  (cytoplasm)
   Genes: KAJ9534763.1

59. ATP:IDP phosphotransferase, mitochondria (NDPK9m), EC 2.7.4.6
   ATP + IDP -> ADP + ITP  (mitochondrion)
   Genes: KAJ9505876.1

60. ATP phosphohydrolase (ATPPH)
   ATP + H2O -> ADP + H+ + Phosphate  (cytoplasm)
   Genes: KAJ9508713.1

61. ATP phosphohydrolase, mitochondria (ATPPHm), EC 3.6.1.15, 3.6.1.3, 3.6.1.5
   ATP + H2O -> ADP + H+ + Phosphate  (mitochondrion)
   Genes: KAJ9533030.1

62. 2'-Deoxyadenosine 5'-monophosphate phosphohydrolase (DAMPPH)
   dAMP + H2O <-> Deoxyadenosine + Phosphate  (cytoplasm)
   Genes: KAJ9533839.1

63. adenosine deaminase (DADA), EC 3.5.4.4
   Deoxyadenosine + H+ + H2O -> Deoxyinosine + Ammonium  (cytoplasm)
   Genes: KAJ9529657.1

64. 2'-Deoxyadenosine 5'-diphosphate:oxidized-thioredoxin 2'-oxidoreductase (DAOTO)
   ADP + Reduced thioredoxin -> dADP + H2O + Oxidized thioredoxin  (cytoplasm)
   Genes: KAJ9505689.1

65. 2'-Deoxyguanosine 5'-diphosphate:oxidized-thioredoxin 2'-oxidoreductase (DGOTO)
   GDP + Reduced thioredoxin -> dGDP + H2O + Oxidized thioredoxin  (cytoplasm)
   Genes: KAJ9505689.1

66. dGTP:pyruvate 2-O-phosphotransferase, cytosol (AGPOP), EC 2.7.1.40
   dGDP + H+ + Phosphoenolpyruvate -> dGTP + Pyruvate  (cytoplasm)
   Genes: KAJ9529552.1

67. 2'-Deoxyguanosine 5'-triphosphate diphosphohydrolase (DGTD)
   dGTP + H2O -> dGMP + H+ + Diphosphate  (cytoplasm)
   Genes: KAJ9534763.1

68. ATP:dGMP phosphotransferase (ATDGM)
   ATP + dGMP -> ADP + dGDP  (cytoplasm)
   Genes: KAJ9530601.1

69. ATP:dGDP phosphotransferase (ATDGD)
   ATP + dGDP -> ADP + dGTP  (cytoplasm)
   Genes: KAJ9506654.1

70. 2'-Deoxyguanosine 5'-monophosphate phosphohydrolase (DMPH)
   dGMP + H2O <-> Deoxyguanosine + Phosphate  (cytoplasm)
   Genes: KAJ9533839.1

71. 2'-Deoxyguanosine 5'-triphosphate:oxydized-thioredoxin 2'-oxidoreductase (DGTTO)
   GTP + Reduced thioredoxin -> dGTP + H2O + Oxidized thioredoxin  (cytoplasm)
   Genes: KAJ9505689.1

72. GDP-apyrase (GDPA)
   GDP + H2O -> GMP + H+ + Phosphate  (cytoplasm)
   Genes: KAJ9508713.1

73. GTP-apyrase (GTPA)
   GTP + H2O -> GDP + H+ + Phosphate  (cytoplasm)
   Genes: KAJ9508713.1

74. ATP:GTP 3'-diphosphotransferase (GTPDPK), EC 2.7.6.5
   ATP + GTP <-> AMP + Guanosine 3'-diphosphate 5'-triphosphate  (cytoplasm)
   Genes: KAJ9514861.1

75. Guanosine 3'-diphosphate 5'-triphosphate 5'-phosphohydrolase (GDTP), EC 3.6.1.11, 3.6.1.40
   Guanosine 3'-diphosphate 5'-triphosphate + H2O <-> 2 H+ + Phosphate + Guanosine 3',5'-bis(diphosphate)  (cytoplasm)
   Genes: KAJ9533436.1

76. guanosine-3',5'-bis(diphosphate) 3'-diphosphatase (PPGPPDP), EC 3.1.7.2
   H2O + Guanosine 3',5'-bis(diphosphate) <-> GDP + Diphosphate  (cytoplasm)
   Genes: KAJ9514861.1

77. GTP:pyruvate 2-O-phosphotransferase, Cytosol (GTPOP)
   GDP + H+ + Phosphoenolpyruvate -> GTP + Pyruvate  (cytoplasm)
   Genes: KAJ9529552.1

78. GTP:pyruvate 2-O-phosphotransferase, mitochondria (GTPOPm), EC 2.7.1.40
   GDP + 2 H+ + Phosphoenolpyruvate -> GTP + Pyruvate  (mitochondrion)
   Genes: KAJ9529552.1

79. guanylate cyclase (GUAC), EC 4.6.1.1, 4.6.1.2
   GTP -> 3',5'-Cyclic GMP + H+ + Diphosphate  (cytoplasm)
   Genes: KAJ9504939.1

80. Guanosine 3',5'-cyclic phosphate 5'-nucleotidohydrolase (GCPN), EC 3.1.4.17, 3.1.4.35
   3',5'-Cyclic GMP + H2O -> GMP  (cytoplasm)
   Genes: KAJ9525204.1

81. IDP-apyrase (IDPA), EC 3.6.1.5, 3.6.1.6, 3.6.1.64
   H2O + IDP -> H+ + IMP + Phosphate  (cytoplasm)
   Genes: KAJ9508713.1

82. IMP dehydrogenase, mitochondria (IMPDm), EC 1.1.1.205
   H2O + IMP + Nicotinamide adenine dinucleotide -> H+ + Nicotinamide adenine dinucleotide - reduced + Xanthosine 5'-phosphate  (mitochondrion)
   Genes: KAJ9530688.1

83. GMP synthase (glutamine-hydrolysing), mitochondria (GMPS_glu_m), EC 6.3.5.2
   ATP + L-Glutamine + H2O + Xanthosine 5'-phosphate -> AMP + L-Glutamate + GMP + 4 H+ + Diphosphate  (mitochondrion)
   Genes: KAJ9523859.1

84. GMP synthase, mitochondria (GMPSm), EC 6.3.5.2
   ATP + Ammonium + Xanthosine 5'-phosphate -> AMP + GMP + 4 H+ + Diphosphate  (mitochondrion)
   Genes: KAJ9523859.1

85. ITP-apyrase (ITPA)
   H+ + IDP + Phosphate -> H2O + ITP  (cytoplasm)
   Genes: KAJ9508713.1

86. nucleoside-triphosphate diphosphatase (GTP) (NTDP)
   GTP + H2O -> GMP + H+ + Diphosphate  (cytoplasm)
   Genes: KAJ9534763.1

87. nucleoside-triphosphate diphosphatase (XTP) (NTPD)
   H2O + XTP -> H+ + Diphosphate + Xanthosine 5'-phosphate  (cytoplasm)
   Genes: KAJ9534763.1

88. phosphoribosylamine---glycine ligase, chloroplast (PPRGLh), EC 6.3.4.13
   ATP + Glycine + 5-Phospho-beta-D-ribosylamine -> ADP + N1-(5-Phospho-D-ribosyl)glycinamide + H+ + Phosphate  (chloroplast)
   Genes: KAJ9518028.1

89. phosphoribosylformylglycinamidine synthase, chloroplast (PRFGSh), EC 6.3.5.3
   ATP + N2-Formyl-N1-(5-phospho-D-ribosyl)glycinamide + L-Glutamine + H2O -> ADP + 2-(Formamido)-N1-(5-phospho-D-ribosyl)acetamidine + L-Glutamate + H+ + Phosphate  (chloroplast)
   Genes: KAJ9506733.1

90. phosphoribosylformylglycinamidine cyclo-ligase, chloroplast (PRFGCLh), EC 6.3.3.1
   ATP + 2-(Formamido)-N1-(5-phospho-D-ribosyl)acetamidine -> ADP + 5-amino-1-(5-phospho-D-ribosyl)imidazole + H+ + Phosphate  (chloroplast)
   Genes: KAJ9508756.1

91. phosphoribosylaminoimidazole carboxylase, chloroplast (PRAICh), EC 4.1.1.21
   5-amino-1-(5-phospho-D-ribosyl)imidazole + CO2 <-> 5-amino-1-(5-phospho-D-ribosyl)imidazole-4-carboxylate + H+  (chloroplast)
   Genes: KAJ9518648.1

92. phosphoribosylaminoimidazolesuccinocarboxamide synthase, chloroplast (PRAISh), EC 6.3.2.6
   5-amino-1-(5-phospho-D-ribosyl)imidazole-4-carboxylate + L-Aspartate + ATP -> (S)-2-[5-Amino-1-(5-phospho-D-ribosyl)imidazole-4-carboxamido]succinate + ADP + H+ + Phosphate  (chloroplast)
   Genes: KAJ9508683.1

93. ribonucleoside-triphosphate reductase (RNTR)
   ATP + Reduced thioredoxin -> dATP + H2O + Oxidized thioredoxin  (cytoplasm)
   Genes: KAJ9505689.1

94. sulfate adenylyltransferase (SADT), EC 2.7.7.4
   ATP + H+ + Sulfate -> Adenosine 5'-phosphosulfate + Diphosphate  (cytoplasm)
   Genes: KAJ9522369.1

95. ATP:adenylylsulfate 3'-phosphotransferase (AASP)
   Adenosine 5'-phosphosulfate + ATP -> ADP + H+ + 3'-Phosphoadenylyl sulfate  (cytoplasm)
   Genes: KAJ9521762.1

96. 3'-Phosphoadenylylsulfate:protein-tyrosine O-sulfotransferase (PAPSTYRST)
   3'-Phosphoadenylyl sulfate + L-Tyrosine -> Adenosine 3',5'-bisphosphate + Protein L-tyrosine sulfate  (cytoplasm)
   Genes: KAJ9507720.1

97. Adenosine 3',5'-bisphosphate 3'-phosphohydrolase (BPNT), EC 3.1.3.7, 3.1.3.97
   H2O + Adenosine 3',5'-bisphosphate -> AMP + Phosphate  (cytoplasm)
   Genes: KAJ9526403.1

98. urate oxidase (URO), EC 1.7.3.3
   H2O + O2 + Urate -> 5-Hydroxyisourate + H+ + Hydrogen peroxide  (mitochondrion)
   Genes: KAJ9523407.1

99. hydroxyisourate hydrolase (HIUH), EC 3.5.2.17
   5-Hydroxyisourate + H2O -> 5-Hydroxy-2-oxo-4-ureido-2,5-dihydro-1H-imidazole-5-carboxylate  (mitochondrion)
   Genes: KAJ9505342.1

100. allantoin synthetase (ATS)
   5-Hydroxy-2-oxo-4-ureido-2,5-dihydro-1H-imidazole-5-carboxylate -> Allantoin + CO2 + H+  (mitochondrion)

101. (S)(+)-allantoin amidohydrolase (ATNAH), EC 3.5.2.5
   Allantoin + H+ + H2O -> Allantoate  (mitochondrion)
   Genes: KAJ9522288.1

102. allantoate amidinohydrolase (ATAH), EC 3.5.3.4
   Allantoate + H+ + H2O <-> (-)-Ureidoglycolate + Urea  (mitochondrion)

103. ureidoglycine aminohydrolase (UGAH), EC 3.5.3.9
   H+ + H2O + Ureidoglycine <-> Ammonium + (-)-Ureidoglycolate  (mitochondrion)
   Genes: KAJ9505145.1

104. allantoate amidinohydrolase (decarboxylating) (ATAH_co2), EC 3.5.3.9
   Allantoate + H+ + H2O -> CO2 + Ammonium + Ureidoglycine  (mitochondrion)
   Genes: KAJ9505145.1

105. bis(5-nucleosyl)-tetraphosphatase (symmetrical) (btps)
   H2O + ap4a -> 2 ADP + 2 H+  (cytoplasm)